minNW_allOutput (diCenzo-GC/Tn-Core): Terpenoid backbone biosynthesis
Organism: an organism or community that the file does not name
9 reactions.
The model file names no subsystems; reactions are grouped by the subsystem or pathway that their identifiers have in BiGG, VMH, KEGG or MetaCyc, so a group may be only a fragment of its pathway.

1. isopentenyl-diphosphate:NAD(P)+ oxidoreductase (rxn04113_c0), EC 1.17.1.2
   H+ + NADPH + 1-Hydroxy-2-methyl-2-butenyl 4-diphosphate => H2O + NADP + Isopentenyldiphosphate  (cytosol)

2. Geranyl-diphosphate:isopentenyl-diphosphate geranyltrans-transferase (rxn01466_c0), EC 2.5.1.10
   Isopentenyldiphosphate + Geranyldiphosphate => PPi + Farnesyldiphosphate  (cytosol)

3. Hexaprenyl-pyrophosphate-synthase (rxn13477_c0), EC 2.5.1.83
   3 Isopentenyldiphosphate + Farnesyldiphosphate => 3 PPi + all-trans-Hexaprenyl diphosphate  (cytosol)

4. Dimethylallyl-diphosphate:isopentenyl-diphosphate (rxn01213_c0), EC 2.5.1.1
   Isopentenyldiphosphate + DMAPP => PPi + Geranyldiphosphate  (cytosol)

5. dimethyallyl diphosphate:NADP+ oxidoreductase (rxn04996_c0), EC 1.17.1.2
   H+ + NADPH + 1-Hydroxy-2-methyl-2-butenyl 4-diphosphate => H2O + NADP + DMAPP  (cytosol)

6. 1-Deoxy-D-xylulose-5-phosphate isomeroreductase (rxn03958_c0), EC 1.1.1.267
   NADP + 2-C-methyl-D-erythritol4-phosphate <=> H+ + NADPH + 1-deoxy-D-xylulose5-phosphate  (cytosol)

7. CTP: 2-C-Methyl-D-erythritol 4-phosphate cytidylyltransferase (rxn03907_c0), EC 2.7.7.60
   CTP + 2-C-methyl-D-erythritol4-phosphate <=> PPi + 4--cytidine5-diphospho-2-C-methyl-D-erythritol  (cytosol)

8. ATP: 4-(Cytidine 5'-diphospho)-2-C-methyl-D-erythritol (rxn03908_c0), EC 2.7.1.148
   ATP + 4--cytidine5-diphospho-2-C-methyl-D-erythritol <=> ADP + 2-phospho-4--cytidine5-diphospho-2-C-methyl-D-erythritol  (cytosol)

9. 2-Phospho-4-(cytidine 5'-diphospho)-2-C-methyl-D-erythritol (rxn03910_c0), EC 4.6.1.12
   2-phospho-4--cytidine5-diphospho-2-C-methyl-D-erythritol <=> 2-C-methyl-D-erythritol2-4-cyclodiphosphate + CMP  (cytosol)